Nostoc-punctiforme (paromita98/RECONSTRUCTION-OF-GENOME-SCALE-METABOLIC-MODEL): glucose degradation (oxidative)
Organism: Nostoc punctiforme
5 reactions and 1 gene.

1. D-Glucono-1,5-lactone lactonohydrolase, EC 3.1.1.17, 3.1.1.18
   H2O + Gluconolactone → H+ + GLCN  (cytosol)
   Genes: NC_010628_1_7490903_7490055

2. L-Arabinono-1,5-lactone lactonohydrolase, EC 3.1.1.17, 3.1.1.18
   H2O + L-Arabinono-1,5-lactone → H+ + L-Arabinonate  (cytosol)
   Genes: NC_010628_1_7490903_7490055

3. L-Gulono-1,4-lactone lactonohydrolase, EC 3.1.1.17, 3.1.1.18
   H2O + L-Gulonolactone ⇌ H+ + Gulonate  (cytosol)
   Genes: NC_010628_1_7490903_7490055

4. epsilon-Caprolactone lactonohydrolase, EC 3.1.1.17, 3.1.1.18
   H2O + 2-Oxepanone → H+ + 6-Hydroxyhexanoate  (cytosol)
   Genes: NC_010628_1_7490903_7490055

5. L-Dehydroascorbate lactonohydrolase, EC 3.1.1.17, 3.1.1.18
   H2O + Dehydroascorbate → 2,3-Dioxo-L-gulonate  (cytosol)
   Genes: NC_010628_1_7490903_7490055